1247414.3 (emmamglass/PATHGENN): Drug metabolism - other enzymes
Organism: Neisseria gonorrhoeae NG-k51.05
5 reactions and 4 genes.
The model file names no subsystems; reactions are grouped by the subsystem or pathway that their identifiers have in BiGG, VMH, KEGG or MetaCyc, so a group may be only a fragment of its pathway.
Gene identifiers with a prefix, such as ngo:NGO2035, appear to be sequence matches in KEGG and can belong to other species.

1. 6-Methylthiopurine 5'-Monophosphate Ribonucleotide:Diphosphate Phospho-D-Ribosyltransferase, EC 2.4.2.8
   6-Methylmercaptopurine + PRPP <=> 6-Methylthioinosine-5'-monophosphate + PPi + H+  (cytosol)
   Genes: ngo:NGO2035 or gfe:Gferi_04250

2. 6-Thioinosine 5'-Monophosphate:Diphosphate Phospho-D-Ribosyltransferase, EC 2.4.2.8
   Mercaptopurine + PRPP <=> 6-Thioinosine 5'-monophosphate + PPi + H+  (cytosol)
   Genes: ngo:NGO2035 or gfe:Gferi_04250

3. 6-thioinosine 5'-monophosphate:NAD+ oxidoreductase, EC 1.1.1.205
   H2O + NAD + 6-Thioinosine 5'-monophosphate <=> 6-Thioxanthine 5'-monophosphate + NADH + H+  (cytosol)
   Genes: ngk:NGK_1012

4. 6-Thioxanthine 5'-Monophosphate:L-Glutamine Amido-Ligase (Amp-Forming), EC 6.3.5.2
   6-Thioxanthine 5'-monophosphate + H2O + ATP + L-Glutamine <=> 6-Thioguanosine monophosphate + PPi + AMP + L-Glutamate + 3 H+  (cytosol)
   Genes: ngk:NGK_2643

5. 6-Thioguanosine Monophosphate:Diphosphate Phospho-D-Ribosyltransferase, EC 2.4.2.8
   Thioguanine + PRPP <=> PPi + H+ + 6-Thioguanosine monophosphate  (cytosol)
   Genes: ngo:NGO2035 or gfe:Gferi_04250